Pathway: Homologous recombination - Burkholderia sp. FERM BP-3421
KEGG pathway burf03440
Organism: Burkholderia sp. FERM BP-3421 (Prokaryotes > Bacteria > Betaproteobacteria > Burkholderia)
The steps and any description are KEGG's general ones. This genome's genes are matched to them by orthology.
Only part of this genome's gene assignments is listed here.
Class: Genetic Information Processing > Replication and repair

Homologous recombination (HR) is essential for the accurate repair of DNA double-strand breaks (DSBs), potentially lethal lesions. HR takes place in the late S-G2 phase of the cell cycle and involves the generation of a single-stranded region of DNA, followed by strand invasion, formation of a Holliday junction, DNA synthesis using the intact strand as a template, branch migration and resolution. It is investigated that RecA/Rad51 family proteins play a central role. The breast cancer susceptibility protein Brca2 and the RecQ helicase BLM (Bloom syndrome mutated) are tumor suppressors that maintain genome integrity, at least in part, through HR.

[Genes]
  pnp (Bsp3421_004874): polyribonucleotide nucleotidyltransferase [K00962; EC 2.7.7.8]
  ruvC (Bsp3421_006591): crossover junction endodeoxyribonuclease RuvC [K01159; EC 3.1.21.10]
  Bsp3421_004053: replicative DNA helicase [K02314; EC 5.6.2.3]
  dnaG (Bsp3421_002862): DNA primase [K02316; EC 2.7.7.101]
  polA (Bsp3421_002876): DNA polymerase I [K02335; EC 2.7.7.7]
  dnaE (Bsp3421_004939): DNA polymerase III subunit alpha [K02337; EC 2.7.7.7]
  dnaN (Bsp3421_005939): DNA polymerase III subunit beta [K02338; EC 2.7.7.7]
  dnaX (Bsp3421_004088): DNA polymerase III subunit gamma/tau [K02343; EC 2.7.7.7]
  priB (Bsp3421_004050): primosomal replication protein N [K02686]
  Bsp3421_005897: DNA topoisomerase III [K03169; EC 5.6.2.1]
  Bsp3421_000722: AAA family ATPase [K03546]
  sbcD (Bsp3421_000721): DNA repair protein SbcD/Mre11 [K03547]
  ruvA (Bsp3421_006590): Holliday junction branch migration protein RuvA [K03550]
  ruvB (Bsp3421_006589): holliday junction DNA helicase RuvB [K03551; EC 5.6.2.4]
  recA (Bsp3421_005346): recombination protein RecA [K03553]
  recX (Bsp3421_005345): regulatory protein [K03565]
  recB (Bsp3421_003660): exodeoxyribonuclease V beta subunit [K03582; EC 3.1.11.5]
  recC (Bsp3421_003659): exodeoxyribonuclease V gamma subunit [K03583; EC 3.1.11.5]
  recO (Bsp3421_003553): DNA repair protein RecO (recombination protein O) [K03584]
  recN (Bsp3421_006649): DNA repair protein RecN (Recombination protein N) [K03631]
  recQ (Bsp3421_006238): ATP-dependent DNA helicase RecQ [K03654; EC 5.6.2.4]
  recG (Bsp3421_006625): ATP-dependent DNA helicase RecG [K03655; EC 5.6.2.4]
  recJ (Bsp3421_004691): single-stranded-DNA-specific exonuclease [K07462; EC 3.1.-.-]
